# Biosynthesis of secondary metabolites - Proteus appendicitidis (part 1 of 2)
KEGG pathway papp01110
Organism: Proteus appendicitidis (Prokaryotes > Bacteria > Enterobacteria > Proteus)
Derived from the reference map by orthology, which does not show that the pathway is active here.
Only part of this genome's gene assignments is listed here.
Class: Pathway map

Heme biosynthesis, plants and bacteria, glutamate => heme (module M00121, complete in this genome)
Step 1: L-Glutamate <=> L-Glutamyl-tRNA(Glu). tRNA(Glu) + L-Glutamate + ATP <=> L-Glutamyl-tRNA(Glu) + Diphosphate + AMP (R05578, EC 6.1.1.17). Catalysed by glutamyl-tRNA synthetase: gltX (QQS39_12825).
Step 2: L-Glutamyl-tRNA(Glu) <=> (S)-4-Amino-5-oxopentanoate. L-Glutamyl-tRNA(Glu) + NADPH + H+ <=> (S)-4-Amino-5-oxopentanoate + tRNA(Glu) + NADP+ (R04109, EC 1.2.1.70). Catalysed by glutamyl-tRNA reductase: hemA (QQS39_10240).
Step 3: (S)-4-Amino-5-oxopentanoate <=> 5-Aminolevulinate. 5-Aminolevulinate <=> (S)-4-Amino-5-oxopentanoate (R02272, EC 5.4.3.8). Catalysed by glutamate-1-semialdehyde 2,1-aminomutase: hemL (QQS39_04230).
Step 4: 5-Aminolevulinate <=> Porphobilinogen. 2 5-Aminolevulinate <=> Porphobilinogen + 2 H2O (R00036, EC 4.2.1.24). Catalysed by porphobilinogen synthase: hemB (QQS39_10490).
Step 5: Porphobilinogen <=> Hydroxymethylbilane. 4 Porphobilinogen + H2O <=> Hydroxymethylbilane + 4 Ammonia (R00084, EC 2.5.1.61). Catalysed by hydroxymethylbilane synthase: hemC (QQS39_01250).
Step 6: Hydroxymethylbilane <=> Uroporphyrinogen III. Hydroxymethylbilane <=> Uroporphyrinogen III + H2O (R03165, EC 4.2.1.75). Catalysed by uroporphyrinogen-III synthase: hemD (QQS39_01245).
Step 7: Uroporphyrinogen III <=> Coproporphyrinogen III. Uroporphyrinogen III <=> Coproporphyrinogen III + 4 CO2 (R03197, EC 4.1.1.37). Catalysed by uroporphyrinogen decarboxylase: hemE (QQS39_17030).
Step 8: Coproporphyrinogen III <=> Protoporphyrinogen IX. Coproporphyrinogen III + Oxygen <=> Protoporphyrinogen IX + 2 CO2 + 2 H2O (R03220, EC 1.3.3.3). Catalysed by coproporphyrinogen III oxidase: hemF (QQS39_12940). Alternatively: Coproporphyrinogen III + 2 S-Adenosyl-L-methionine <=> Protoporphyrinogen IX + 2 CO2 + 2 L-Methionine + 2 5'-Deoxyadenosine (R06895, EC 1.3.98.3). Catalysed by oxygen-independent coproporphyrinogen III oxidase: hemN (QQS39_17555).
Step 9: Protoporphyrinogen IX <=> Protoporphyrin. Protoporphyrinogen IX + 3 Quinone <=> Protoporphyrin + 3 Hydroquinone (R09489, EC 1.3.5.3). Catalysed by menaquinone-dependent protoporphyrinogen oxidase: hemG (QQS39_02245).
Step 10: Protoporphyrin <=> Heme. Protoporphyrin + Fe2+ <=> Heme + 2 H+ (R00310, EC 4.98.1.1). Catalysed by protoporphyrin/coproporphyrin ferrochelatase: hemH (QQS39_14645).

Valine/isoleucine biosynthesis, pyruvate => valine / 2-oxobutanoate => isoleucine (module M00019, complete in this genome)
Step 1: Pyruvate <=> (S)-2-Acetolactate. (S)-2-Acetolactate + CO2 <=> 2 Pyruvate (R00226, EC 2.2.1.6). Catalysed by acetolactate synthase I/II/III large subunit: ilvG (QQS39_01090), ilvB (QQS39_02085), alsS (QQS39_10285); acetolactate synthase I/III small subunit: ilvN (QQS39_02090); acetolactate synthase II small subunit: ilvM (QQS39_01095).
Step 2: (S)-2-Acetolactate <=> 3-Hydroxy-3-methyl-2-oxobutanoic acid (R05071, EC 1.1.1.86). Catalysed by ketol-acid reductoisomerase: ilvC (QQS39_01120).
Step 3: 3-Hydroxy-3-methyl-2-oxobutanoic acid <=> (R)-2,3-Dihydroxy-3-methylbutanoate. (R)-2,3-Dihydroxy-3-methylbutanoate + NADP+ <=> 3-Hydroxy-3-methyl-2-oxobutanoic acid + NADPH + H+ (R04440, EC 1.1.1.86). Catalysed by ketol-acid reductoisomerase: ilvC.
  Alternative to steps 2-3: (S)-2-Acetolactate => (R)-2,3-Dihydroxy-3-methylbutanoate. (R)-2,3-Dihydroxy-3-methylbutanoate + NADP+ <=> (S)-2-Acetolactate + NADPH + H+ (R04439, EC 1.1.1.86). Catalysed by ketol-acid reductoisomerase: ilvC.
Step 4: (R)-2,3-Dihydroxy-3-methylbutanoate <=> 3-Methyl-2-oxobutanoic acid. (R)-2,3-Dihydroxy-3-methylbutanoate <=> 3-Methyl-2-oxobutanoic acid + H2O (R04441, EC 4.2.1.9). Catalysed by dihydroxy-acid dehydratase: ilvD (QQS39_01105).
Step 5: 3-Methyl-2-oxobutanoic acid <=> L-Valine. L-Valine + 2-Oxoglutarate <=> 3-Methyl-2-oxobutanoic acid + L-Glutamate (R01214, EC 2.6.1.42). Catalysed by branched-chain amino acid aminotransferase: ilvE (QQS39_01100).
Step 6: New starting compound: 2-Oxobutanoate <=> (S)-2-Aceto-2-hydroxybutanoate. Pyruvate + 2-Oxobutanoate <=> (S)-2-Aceto-2-hydroxybutanoate + CO2 (R08648, EC 2.2.1.6). Catalysed by acetolactate synthase I/II/III large subunit: ilvG, ilvB, alsS; acetolactate synthase I/III small subunit: ilvN; acetolactate synthase II small subunit: ilvM.
Step 7: (S)-2-Aceto-2-hydroxybutanoate <=> (R)-3-Hydroxy-3-methyl-2-oxopentanoate (R05069, EC 1.1.1.86). Catalysed by ketol-acid reductoisomerase: ilvC.
Step 8: (R)-3-Hydroxy-3-methyl-2-oxopentanoate <=> (R)-2,3-Dihydroxy-3-methylpentanoate. (R)-2,3-Dihydroxy-3-methylpentanoate + NADP+ <=> (R)-3-Hydroxy-3-methyl-2-oxopentanoate + NADPH + H+ (R05068, EC 1.1.1.86). Catalysed by ketol-acid reductoisomerase: ilvC.
Step 9: (R)-2,3-Dihydroxy-3-methylpentanoate <=> (S)-3-Methyl-2-oxopentanoic acid. (R)-2,3-Dihydroxy-3-methylpentanoate <=> (S)-3-Methyl-2-oxopentanoic acid + H2O (R05070, EC 4.2.1.9). Catalysed by dihydroxy-acid dehydratase: ilvD.
Step 10: (S)-3-Methyl-2-oxopentanoic acid <=> L-Isoleucine. L-Isoleucine + 2-Oxoglutarate <=> (S)-3-Methyl-2-oxopentanoic acid + L-Glutamate (R02199, EC 2.6.1.42). Catalysed by branched-chain amino acid aminotransferase: ilvE.

Histidine biosynthesis, PRPP => histidine (module M00026, complete in this genome)
Step 1: 5-Phospho-alpha-D-ribose 1-diphosphate <=> 1-(5-Phospho-D-ribosyl)-ATP. 1-(5-Phospho-D-ribosyl)-ATP + Diphosphate <=> ATP + 5-Phospho-alpha-D-ribose 1-diphosphate (R01071, EC 2.4.2.17). Catalysed by ATP phosphoribosyltransferase: hisG (QQS39_06060).
Step 2: 1-(5-Phospho-D-ribosyl)-ATP <=> Phosphoribosyl-AMP. 1-(5-Phospho-D-ribosyl)-ATP + H2O <=> Phosphoribosyl-AMP + Diphosphate (R04035, EC 3.6.1.31). Catalysed by phosphoribosyl-AMP cyclohydrolase / phosphoribosyl-ATP pyrophosphohydrolase: hisIE (QQS39_06025).
Step 3: Phosphoribosyl-AMP <=> 5-(5-Phospho-D-ribosylaminoformimino)-1-(5-phosphoribosyl)-imidazole-4-carboxamide. Phosphoribosyl-AMP + H2O <=> 5-(5-Phospho-D-ribosylaminoformimino)-1-(5-phosphoribosyl)-imidazole-4-carboxamide (R04037, EC 3.5.4.19). Catalysed by phosphoribosyl-AMP cyclohydrolase / phosphoribosyl-ATP pyrophosphohydrolase: hisIE.
Step 4: 5-(5-Phospho-D-ribosylaminoformimino)-1-(5-phosphoribosyl)-imidazole-4-carboxamide <=> N-(5'-Phospho-D-1'-ribulosylformimino)-5-amino-1-(5''-phospho-D-ribosyl)-4-imidazolecarboxamide (R04640, EC 5.3.1.16). Catalysed by phosphoribosylformimino-5-aminoimidazole carboxamide ribotide isomerase: hisA (QQS39_06035).
Step 5: N-(5'-Phospho-D-1'-ribulosylformimino)-5-amino-1-(5''-phospho-D-ribosyl)-4-imidazolecarboxamide <=> D-erythro-1-(Imidazol-4-yl)glycerol 3-phosphate. N-(5'-Phospho-D-1'-ribulosylformimino)-5-amino-1-(5''-phospho-D-ribosyl)-4-imidazolecarboxamide + L-Glutamine <=> D-erythro-1-(Imidazol-4-yl)glycerol 3-phosphate + 1-(5'-Phosphoribosyl)-5-amino-4-imidazolecarboxamide + L-Glutamate (R04558, EC 4.3.2.10). Catalysed by imidazole glycerol-phosphate synthase subunit HisF: hisF (QQS39_06030); imidazole glycerol-phosphate synthase subunit HisH: hisH (QQS39_06040).
Step 6: D-erythro-1-(Imidazol-4-yl)glycerol 3-phosphate <=> 3-(Imidazol-4-yl)-2-oxopropyl phosphate. D-erythro-1-(Imidazol-4-yl)glycerol 3-phosphate <=> 3-(Imidazol-4-yl)-2-oxopropyl phosphate + H2O (R03457, EC 4.2.1.19). Catalysed by imidazoleglycerol-phosphate dehydratase / histidinol-phosphatase: hisB (QQS39_06045).
Step 7: 3-(Imidazol-4-yl)-2-oxopropyl phosphate <=> L-Histidinol phosphate. Reaction R03243.
Step 8: L-Histidinol phosphate <=> L-Histidinol. L-Histidinol phosphate + H2O <=> L-Histidinol + Orthophosphate (R03013, EC 3.1.3.15). Catalysed by imidazoleglycerol-phosphate dehydratase / histidinol-phosphatase: hisB.
Step 9: L-Histidinol <=> L-Histidinal. L-Histidinol + NAD+ <=> L-Histidinal + NADH + H+ (R03012, EC 1.1.1.23). Catalysed by histidinol dehydrogenase: hisD (QQS39_06055).
Step 10: L-Histidinal <=> L-Histidine. L-Histidinal + H2O + NAD+ <=> L-Histidine + NADH + H+ (R01163, EC 1.1.1.23). Catalysed by histidinol dehydrogenase: hisD.

Ubiquinone biosynthesis, prokaryotes, chorismate (+ polyprenyl-PP) => ubiquinol (module M00117, complete in this genome)
Step 1: Chorismate <=> 4-Hydroxybenzoate. 4-Hydroxybenzoate + Pyruvate <=> Chorismate (R01302, EC 4.1.3.40). Catalysed by chorismate lyase: ubiC (QQS39_16895).
Step 2: 4-Hydroxybenzoate + all-trans-Polyprenyl diphosphate <=> 4-Hydroxy-3-polyprenylbenzoate. all-trans-Polyprenyl diphosphate + 4-Hydroxybenzoate <=> 4-Hydroxy-3-polyprenylbenzoate + Diphosphate (R05000, EC 2.5.1.39). Catalysed by 4-hydroxybenzoate polyprenyltransferase: ubiA (QQS39_16890).
Step 3: 4-Hydroxy-3-polyprenylbenzoate <=> 2-Polyprenylphenol. 2-Polyprenylphenol + CO2 <=> 4-Hydroxy-3-polyprenylbenzoate (R04985, EC 4.1.1.98). Catalysed by 4-hydroxy-3-polyprenylbenzoate decarboxylase: ubiD (QQS39_02210).
Step 4: 2-Polyprenylphenol <=> 2-Polyprenyl-6-hydroxyphenol. 2-Polyprenylphenol + NADPH + H+ + Oxygen <=> 2-Polyprenyl-6-hydroxyphenol + NADP+ + H2O (R08768, EC 1.14.13.240). Catalysed by 2-polyprenylphenol 6-hydroxylase: ubiI (QQS39_13630).
Step 5: 2-Polyprenyl-6-hydroxyphenol <=> 2-Polyprenyl-6-methoxyphenol. 2-Polyprenyl-6-hydroxyphenol + S-Adenosyl-L-methionine <=> 2-Polyprenyl-6-methoxyphenol + S-Adenosyl-L-homocysteine (R08769, EC 2.1.1.222). Catalysed by 2-polyprenyl-6-hydroxyphenyl methylase / 3-demethylubiquinone-9 3-methyltransferase: ubiG (QQS39_12350).
Step 6: 2-Polyprenyl-6-methoxyphenol <=> 2-Methoxy-6-all-trans-polyprenyl-1,4-benzoquinol. 2-Polyprenyl-6-methoxyphenol + Oxygen <=> 2-Methoxy-6-all-trans-polyprenyl-1,4-benzoquinol + H2O (R12658, EC 1.14.13.-). Catalysed by 2-octaprenyl-6-methoxyphenol hydroxylase: ubiH (QQS39_13635).
Step 7: 2-Methoxy-6-all-trans-polyprenyl-1,4-benzoquinol <=> 5-Methoxy-2-methyl-3-(all-trans-polyprenyl)benzene-1,4-diol. S-Adenosyl-L-methionine + 2-Methoxy-6-all-trans-polyprenyl-1,4-benzoquinol <=> S-Adenosyl-L-homocysteine + 5-Methoxy-2-methyl-3-(all-trans-polyprenyl)benzene-1,4-diol (R09737, EC 2.1.1.201). Catalysed by demethylmenaquinone methyltransferase / 2-methoxy-6-polyprenyl-1,4-benzoquinol methylase: ubiE (QQS39_02170).
Step 8: 5-Methoxy-2-methyl-3-(all-trans-polyprenyl)benzene-1,4-diol <=> 3-Demethylubiquinol. 5-Methoxy-2-methyl-3-(all-trans-polyprenyl)benzene-1,4-diol + Reduced acceptor + Oxygen <=> 3-Demethylubiquinol + Acceptor + H2O (R12067, EC 1.14.99.60). Catalysed by 3-demethoxyubiquinol 3-hydroxylase: ubiF (QQS39_05285).
Step 9: 3-Demethylubiquinol <=> Ubiquinol. S-Adenosyl-L-methionine + 3-Demethylubiquinol <=> S-Adenosyl-L-homocysteine + Ubiquinol (R12657, EC 2.1.1.64). Catalysed by 2-polyprenyl-6-hydroxyphenyl methylase / 3-demethylubiquinone-9 3-methyltransferase: ubiG.

C5 isoprenoid biosynthesis, non-mevalonate pathway (module M00096, complete in this genome)
Step 1: D-Glyceraldehyde 3-phosphate + Pyruvate <=> 1-Deoxy-D-xylulose 5-phosphate. Pyruvate + D-Glyceraldehyde 3-phosphate <=> 1-Deoxy-D-xylulose 5-phosphate + CO2 (R05636, EC 2.2.1.7). Catalysed by 1-deoxy-D-xylulose-5-phosphate synthase: dxs (QQS39_03635).
Step 2: 1-Deoxy-D-xylulose 5-phosphate <=> 2-C-Methyl-D-erythritol 4-phosphate. 2-C-Methyl-D-erythritol 4-phosphate + NADP+ <=> 1-Deoxy-D-xylulose 5-phosphate + NADPH + H+ (R05688, EC 1.1.1.267). Catalysed by 1-deoxy-D-xylulose-5-phosphate reductoisomerase: ispC (QQS39_15090).
Step 3: 2-C-Methyl-D-erythritol 4-phosphate <=> 4-(Cytidine 5'-diphospho)-2-C-methyl-D-erythritol. 2-C-Methyl-D-erythritol 4-phosphate + CTP <=> 4-(Cytidine 5'-diphospho)-2-C-methyl-D-erythritol + Diphosphate (R05633, EC 2.7.7.60). Catalysed by 2-C-methyl-D-erythritol 4-phosphate cytidylyltransferase: ispD (QQS39_14870).
Step 4: 4-(Cytidine 5'-diphospho)-2-C-methyl-D-erythritol <=> 2-Phospho-4-(cytidine 5'-diphospho)-2-C-methyl-D-erythritol. 4-(Cytidine 5'-diphospho)-2-C-methyl-D-erythritol + ATP <=> 2-Phospho-4-(cytidine 5'-diphospho)-2-C-methyl-D-erythritol + ADP (R05634, EC 2.7.1.148). Catalysed by 4-diphosphocytidyl-2-C-methyl-D-erythritol kinase: ispE (QQS39_10250).
Step 5: 2-Phospho-4-(cytidine 5'-diphospho)-2-C-methyl-D-erythritol <=> 2-C-Methyl-D-erythritol 2,4-cyclodiphosphate. 2-Phospho-4-(cytidine 5'-diphospho)-2-C-methyl-D-erythritol <=> 2-C-Methyl-D-erythritol 2,4-cyclodiphosphate + CMP (R05637, EC 4.6.1.12). Catalysed by 2-C-methyl-D-erythritol 2,4-cyclodiphosphate synthase: ispF (QQS39_14865).
Step 6: 2-C-Methyl-D-erythritol 2,4-cyclodiphosphate <=> 1-Hydroxy-2-methyl-2-butenyl 4-diphosphate. 2-C-Methyl-D-erythritol 2,4-cyclodiphosphate + 2 Reduced ferredoxin <=> 1-Hydroxy-2-methyl-2-butenyl 4-diphosphate + H2O + 2 Oxidized ferredoxin (R08689, EC 1.17.7.1). Catalysed by (E)-4-hydroxy-3-methylbut-2-enyl-diphosphate synthase: ispG (QQS39_12975). Alternatively: 1-Hydroxy-2-methyl-2-butenyl 4-diphosphate + H2O + Oxidized flavodoxin <=> 2-C-Methyl-D-erythritol 2,4-cyclodiphosphate + Reduced flavodoxin (R10859, EC 1.17.7.3). Catalysed by (E)-4-hydroxy-3-methylbut-2-enyl-diphosphate synthase: ispG.
Step 7: 1-Hydroxy-2-methyl-2-butenyl 4-diphosphate <=> Isopentenyl diphosphate. 1-Hydroxy-2-methyl-2-butenyl 4-diphosphate + 2 Reduced ferredoxin + 2 H+ <=> Isopentenyl diphosphate + 2 Oxidized ferredoxin + H2O (R05884, EC 1.17.7.4). Catalysed by 4-hydroxy-3-methylbut-2-en-1-yl diphosphate reductase: ispH (QQS39_03255).
Step 8: Isopentenyl diphosphate <=> Dimethylallyl diphosphate (R01123, EC 5.3.3.2). Catalysed by isopentenyl-diphosphate Delta-isomerase: idi (QQS39_16970).

Siroheme biosynthesis, glutamyl-tRNA => siroheme (module M00846, complete in this genome)
Step 1: L-Glutamyl-tRNA(Glu) <=> (S)-4-Amino-5-oxopentanoate. Reaction R04109 (hemA), as in step 2 of module M00121.
Step 2: (S)-4-Amino-5-oxopentanoate <=> 5-Aminolevulinate. Reaction R02272 (hemL), as in step 3 of module M00121.
Step 3: 5-Aminolevulinate <=> Porphobilinogen. Reaction R00036 (hemB), as in step 4 of module M00121.
Step 4: Porphobilinogen <=> Hydroxymethylbilane. Reaction R00084 (hemC), as in step 5 of module M00121.
Step 5: Hydroxymethylbilane <=> Uroporphyrinogen III. Reaction R03165 (hemD), as in step 6 of module M00121.
Step 6: Uroporphyrinogen III <=> Precorrin 2. 2 S-Adenosyl-L-methionine + Uroporphyrinogen III <=> 2 S-Adenosyl-L-homocysteine + Precorrin 2 (R03194, EC 2.1.1.107). Catalysed by uroporphyrin-III C-methyltransferase / precorrin-2 dehydrogenase / sirohydrochlorin ferrochelatase: cysG (QQS39_10605), cysG (QQS39_14895); uroporphyrin-III C-methyltransferase: hemX (QQS39_01240).
Step 7: Precorrin 2 <=> Sirohydrochlorin. Precorrin 2 + NAD+ <=> Sirohydrochlorin + NADH + H+ (R03947, EC 1.3.1.76). Catalysed by uroporphyrin-III C-methyltransferase / precorrin-2 dehydrogenase / sirohydrochlorin ferrochelatase: cysG.
Step 8: Sirohydrochlorin <=> Siroheme. Siroheme + 2 H+ <=> Fe2+ + Sirohydrochlorin (R02864, EC 4.99.1.4). Catalysed by uroporphyrin-III C-methyltransferase / precorrin-2 dehydrogenase / sirohydrochlorin ferrochelatase: cysG.

Menaquinone biosynthesis, chorismate (+ polyprenyl-PP) => menaquinol (module M00116, complete in this genome)
Step 1: Chorismate <=> Isochorismate. Reaction R01717.
Step 2: Isochorismate <=> 2-Succinyl-5-enolpyruvyl-6-hydroxy-3-cyclohexene-1-carboxylate. Isochorismate + 2-Oxoglutarate <=> 2-Succinyl-5-enolpyruvyl-6-hydroxy-3-cyclohexene-1-carboxylate + CO2 (R08165, EC 2.2.1.9). Catalysed by 2-succinyl-5-enolpyruvyl-6-hydroxy-3-cyclohexene-1-carboxylate synthase: menD (QQS39_12410).
Step 3: 2-Succinyl-5-enolpyruvyl-6-hydroxy-3-cyclohexene-1-carboxylate <=> (1R,6R)-6-Hydroxy-2-succinylcyclohexa-2,4-diene-1-carboxylate. 2-Succinyl-5-enolpyruvyl-6-hydroxy-3-cyclohexene-1-carboxylate <=> (1R,6R)-6-Hydroxy-2-succinylcyclohexa-2,4-diene-1-carboxylate + Pyruvate (R08166, EC 4.2.99.20). Catalysed by 2-succinyl-6-hydroxy-2,4-cyclohexadiene-1-carboxylate synthase: menH (QQS39_12405).
Step 4: (1R,6R)-6-Hydroxy-2-succinylcyclohexa-2,4-diene-1-carboxylate <=> 2-Succinylbenzoate. 2-Succinylbenzoate + H2O <=> (1R,6R)-6-Hydroxy-2-succinylcyclohexa-2,4-diene-1-carboxylate (R04031, EC 4.2.1.113). Catalysed by o-succinylbenzoate synthase: menC (QQS39_12395).
Step 5: 2-Succinylbenzoate <=> 2-Succinylbenzoyl-CoA. ATP + 2-Succinylbenzoate + CoA <=> AMP + Diphosphate + 2-Succinylbenzoyl-CoA (R04030, EC 6.2.1.26). Catalysed by o-succinylbenzoate---CoA ligase: menE (QQS39_12390).
Step 6: 2-Succinylbenzoyl-CoA <=> 1,4-Dihydroxy-2-naphthoyl-CoA. 2-Succinylbenzoyl-CoA <=> 1,4-Dihydroxy-2-naphthoyl-CoA + H2O (R07263, EC 4.1.3.36). Catalysed by naphthoate synthase: menB (QQS39_12400).
Step 7: 1,4-Dihydroxy-2-naphthoyl-CoA <=> 1,4-Dihydroxy-2-naphthoate. 1,4-Dihydroxy-2-naphthoyl-CoA + H2O <=> 1,4-Dihydroxy-2-naphthoate + CoA (R07262, EC 3.1.2.28). Catalysed by 1,4-dihydroxy-2-naphthoyl-CoA hydrolase: menI (QQS39_07880).
Step 8: 1,4-Dihydroxy-2-naphthoate + all-trans-Polyprenyl diphosphate <=> Demethylmenaquinol. Reaction R10757.
Step 9: Demethylmenaquinol <=> Menaquinol. Demethylmenaquinol + S-Adenosyl-L-methionine <=> Menaquinol + S-Adenosyl-L-homocysteine (R09736, EC 2.1.1.163). Catalysed by demethylmenaquinone methyltransferase / 2-methoxy-6-polyprenyl-1,4-benzoquinol methylase: ubiE.

Shikimate pathway, phosphoenolpyruvate + erythrose-4P => chorismate (module M00022, complete in this genome)
Step 1: Phosphoenolpyruvate + D-Erythrose 4-phosphate <=> 2-Dehydro-3-deoxy-D-arabino-heptonate 7-phosphate. Reaction R01826.
Step 2: 2-Dehydro-3-deoxy-D-arabino-heptonate 7-phosphate <=> 3-Dehydroquinate. 2-Dehydro-3-deoxy-D-arabino-heptonate 7-phosphate <=> 3-Dehydroquinate + Orthophosphate (R03083, EC 4.2.3.4). Catalysed by 3-dehydroquinate synthase: aroB (QQS39_18250).
Step 3: 3-Dehydroquinate <=> 3-Dehydroshikimate. 3-Dehydroquinate <=> 3-Dehydroshikimate + H2O (R03084, EC 4.2.1.10). Catalysed by 3-dehydroquinate dehydratase II: aroQ (QQS39_02680).
Step 4: 3-Dehydroshikimate <=> Shikimate. Shikimate + NADP+ <=> 3-Dehydroshikimate + NADPH + H+ (R02413, EC 1.1.1.25). Catalysed by shikimate dehydrogenase: aroE (QQS39_01025).
Step 5: Shikimate <=> Shikimate 3-phosphate. ATP + Shikimate <=> ADP + Shikimate 3-phosphate (R02412, EC 2.7.1.71). Catalysed by shikimate kinase: aroL (QQS39_04840), aroK (QQS39_18245).
Step 6: Shikimate 3-phosphate <=> 5-O-(1-Carboxyvinyl)-3-phosphoshikimate. Phosphoenolpyruvate + Shikimate 3-phosphate <=> Orthophosphate + 5-O-(1-Carboxyvinyl)-3-phosphoshikimate (R03460, EC 2.5.1.19). Catalysed by 3-phosphoshikimate 1-carboxyvinyltransferase: aroA (QQS39_06300).
Step 7: 5-O-(1-Carboxyvinyl)-3-phosphoshikimate <=> Chorismate. 5-O-(1-Carboxyvinyl)-3-phosphoshikimate <=> Chorismate + Orthophosphate (R01714, EC 4.2.3.5). Catalysed by chorismate synthase: aroC (QQS39_12695).

Riboflavin biosynthesis, plants and bacteria, GTP => riboflavin/FMN/FAD (module M00125, complete in this genome)
Step 1: GTP <=> 2,5-Diamino-6-(5-phospho-D-ribosylamino)pyrimidin-4(3H)-one. GTP + 4 H2O <=> Formate + 2,5-Diamino-6-(5-phospho-D-ribosylamino)pyrimidin-4(3H)-one + 2 Orthophosphate (R00425, EC 3.5.4.25). Catalysed by GTP cyclohydrolase II: ribA (QQS39_08625).
Step 2: 2,5-Diamino-6-(5-phospho-D-ribosylamino)pyrimidin-4(3H)-one <=> 5-Amino-6-(5'-phosphoribosylamino)uracil. 2,5-Diamino-6-(5-phospho-D-ribosylamino)pyrimidin-4(3H)-one + H2O <=> 5-Amino-6-(5'-phosphoribosylamino)uracil + Ammonia (R03459, EC 3.5.4.26). Catalysed by diaminohydroxyphosphoribosylaminopyrimidine deaminase / 5-amino-6-(5-phosphoribosylamino)uracil reductase: ribD (QQS39_03565).
Step 3: 5-Amino-6-(5'-phosphoribosylamino)uracil <=> 5-Amino-6-(5'-phospho-D-ribitylamino)uracil. 5-Amino-6-(5'-phospho-D-ribitylamino)uracil + NADP+ <=> 5-Amino-6-(5'-phosphoribosylamino)uracil + NADPH + H+ (R03458, EC 1.1.1.193). Catalysed by diaminohydroxyphosphoribosylaminopyrimidine deaminase / 5-amino-6-(5-phosphoribosylamino)uracil reductase: ribD.
Step 4: 5-Amino-6-(5'-phospho-D-ribitylamino)uracil <=> 5-Amino-6-(1-D-ribitylamino)uracil. 5-Amino-6-(5'-phospho-D-ribitylamino)uracil + H2O <=> 5-Amino-6-(1-D-ribitylamino)uracil + Orthophosphate (R07280, EC 3.1.3.104). Catalysed by FMN hydrolase / 5-amino-6-(5-phospho-D-ribitylamino)uracil phosphatase: yigB (QQS39_01285).
Step 5: New starting compound: D-Ribulose 5-phosphate <=> L-3,4-Dihydroxybutan-2-one 4-phosphate. D-Ribulose 5-phosphate <=> L-3,4-Dihydroxybutan-2-one 4-phosphate + Formate (R07281, EC 4.1.99.12). Catalysed by 3,4-dihydroxy 2-butanone 4-phosphate synthase: ribB (QQS39_15455).
Step 6: 5-Amino-6-(1-D-ribitylamino)uracil + L-3,4-Dihydroxybutan-2-one 4-phosphate <=> 6,7-Dimethyl-8-(D-ribityl)lumazine. 5-Amino-6-(1-D-ribitylamino)uracil + L-3,4-Dihydroxybutan-2-one 4-phosphate <=> 6,7-Dimethyl-8-(D-ribityl)lumazine + 2 H2O + Orthophosphate (R04457, EC 2.5.1.78). Catalysed by 6,7-dimethyl-8-ribityllumazine synthase: ribE (QQS39_03570).
Step 7: 6,7-Dimethyl-8-(D-ribityl)lumazine <=> Riboflavin. Reaction R00066.
Step 8: Riboflavin <=> FMN. Reaction R00549.
Step 9: FMN <=> FAD. Reaction R00161.

Threonine biosynthesis, aspartate => homoserine => threonine (module M00018, complete in this genome)
Step 1: L-Aspartate <=> 4-Phospho-L-aspartate. ATP + L-Aspartate <=> ADP + 4-Phospho-L-aspartate (R00480, EC 2.7.2.4). Catalysed by aspartate kinase: lysC (QQS39_16905); bifunctional aspartokinase / homoserine dehydrogenase 1: thrA (QQS39_03160).
Step 2: 4-Phospho-L-aspartate <=> L-Aspartate 4-semialdehyde. L-Aspartate 4-semialdehyde + Orthophosphate + NADP+ <=> 4-Phospho-L-aspartate + NADPH + H+ (R02291, EC 1.2.1.11). Catalysed by aspartate-semialdehyde dehydrogenase: asd (QQS39_00035).
Step 3: L-Aspartate 4-semialdehyde <=> L-Homoserine. L-Homoserine + NAD+ <=> L-Aspartate 4-semialdehyde + NADH + H+ (R01773, EC 1.1.1.3). Catalysed by bifunctional aspartokinase / homoserine dehydrogenase 1: thrA. Alternatively: L-Homoserine + NADP+ <=> L-Aspartate 4-semialdehyde + NADPH + H+ (R01775, EC 1.1.1.3). Catalysed by bifunctional aspartokinase / homoserine dehydrogenase 1: thrA.
Step 4: L-Homoserine <=> O-Phospho-L-homoserine. ATP + L-Homoserine <=> ADP + O-Phospho-L-homoserine (R01771, EC 2.7.1.39). Catalysed by homoserine kinase: thrB (QQS39_03165).
Step 5: O-Phospho-L-homoserine <=> L-Threonine. O-Phospho-L-homoserine + H2O <=> L-Threonine + Orthophosphate (R01466, EC 4.2.3.1). Catalysed by threonine synthase: thrC (QQS39_03170).

Glyoxylate cycle (module M00012, complete in this genome)
Step 1: Acetyl-CoA + Oxaloacetate <=> Citrate. Reaction R00351.
Step 2: Citrate <=> cis-Aconitate. Citrate <=> cis-Aconitate + H2O (R01325, EC 4.2.1.3). Catalysed by aconitate hydratase 2 / 2-methylisocitrate dehydratase: acnB (QQS39_13715); aconitate hydratase A / 2-methylisocitrate dehydratase: acnA (QQS39_08610).
Step 3: cis-Aconitate <=> Isocitrate. Isocitrate <=> cis-Aconitate + H2O (R01900, EC 4.2.1.3). Catalysed by aconitate hydratase 2 / 2-methylisocitrate dehydratase: acnB; aconitate hydratase A / 2-methylisocitrate dehydratase: acnA.
Step 4: Isocitrate <=> Glyoxylate. Isocitrate <=> Succinate + Glyoxylate (R00479, EC 4.1.3.1). Catalysed by isocitrate/methylisocitrate lyase: aceA (QQS39_16945).
Step 5: Acetyl-CoA + Glyoxylate <=> (S)-Malate. (S)-Malate + CoA <=> Acetyl-CoA + H2O + Glyoxylate (R00472, EC 2.3.3.9). Catalysed by malate synthase: aceB (QQS39_16950).
Step 6: (S)-Malate <=> Oxaloacetate. (S)-Malate + NAD+ <=> Oxaloacetate + NADH + H+ (R00342, EC 1.1.1.37). Catalysed by malate dehydrogenase: mdh (QQS39_01590).

Pantothenate biosynthesis, valine/L-aspartate => pantothenate (module M00119, complete in this genome)
Step 1: L-Valine <=> 3-Methyl-2-oxobutanoic acid. Reaction R01214 (ilvE), as in step 5 of module M00019.
Step 2: 3-Methyl-2-oxobutanoic acid <=> 2-Dehydropantoate. 5,10-Methylenetetrahydrofolate + 3-Methyl-2-oxobutanoic acid + H2O <=> Tetrahydrofolate + 2-Dehydropantoate (R01226, EC 2.1.2.11). Catalysed by 3-methyl-2-oxobutanoate hydroxymethyltransferase: panB (QQS39_04175).
Step 3: 2-Dehydropantoate <=> (R)-Pantoate. (R)-Pantoate + NADP+ <=> 2-Dehydropantoate + NADPH + H+ (R02472, EC 1.1.1.169). Catalysed by 2-dehydropantoate 2-reductase: panE (QQS39_03670).
Step 4: New starting compound: L-Aspartate <=> beta-Alanine. L-Aspartate <=> beta-Alanine + CO2 (R00489, EC 4.1.1.11). Catalysed by aspartate 1-decarboxylase: panD (QQS39_04165).
Step 5: (R)-Pantoate + beta-Alanine <=> Pantothenate. ATP + (R)-Pantoate + beta-Alanine <=> AMP + Diphosphate + Pantothenate (R02473, EC 6.3.2.1). Catalysed by pantoate--beta-alanine ligase: panC (QQS39_04170).

Leucine biosynthesis, 2-oxoisovalerate => 2-oxoisocaproate (module M00432, complete in this genome)
Step 1: 3-Methyl-2-oxobutanoic acid + Acetyl-CoA <=> alpha-Isopropylmalate. alpha-Isopropylmalate + CoA <=> Acetyl-CoA + 3-Methyl-2-oxobutanoic acid + H2O (R01213, EC 2.3.3.13). Catalysed by 2-isopropylmalate synthase: leuA (QQS39_13910).
Step 2: alpha-Isopropylmalate <=> (2R,3S)-3-Isopropylmalate. alpha-Isopropylmalate <=> 2-Isopropylmaleate + H2O (R03968, EC 4.2.1.33). Catalysed by 3-isopropylmalate/(R)-2-methylmalate dehydratase large subunit: leuC (QQS39_13920); 3-isopropylmalate/(R)-2-methylmalate dehydratase small subunit: leuD (QQS39_13925). Then: (2R,3S)-3-Isopropylmalate <=> 2-Isopropylmaleate + H2O (R04001, EC 4.2.1.33). Catalysed by 3-isopropylmalate/(R)-2-methylmalate dehydratase large subunit: leuC; 3-isopropylmalate/(R)-2-methylmalate dehydratase small subunit: leuD.
Step 3: (2R,3S)-3-Isopropylmalate => 4-Methyl-2-oxopentanoate. (2R,3S)-3-Isopropylmalate + NAD+ <=> (2S)-2-Isopropyl-3-oxosuccinate + NADH + H+ (R04426, EC 1.1.1.85). Catalysed by 3-isopropylmalate dehydrogenase: leuB (QQS39_13915). Then: 4-Methyl-2-oxopentanoate + CO2 <=> (2S)-2-Isopropyl-3-oxosuccinate (R01652). Non-enzymatic.

Tryptophan biosynthesis, chorismate => tryptophan (module M00023, complete in this genome)
Step 1: Chorismate <=> Anthranilate. Chorismate + Ammonia <=> Anthranilate + Pyruvate + H2O (R00985, EC 4.1.3.27). Catalysed by anthranilate synthase component II: QQS39_08540. Alternatively: Chorismate + L-Glutamine <=> Anthranilate + Pyruvate + L-Glutamate (R00986, EC 4.1.3.27). Catalysed by anthranilate synthase component II: QQS39_08540.
Step 2: Anthranilate <=> N-(5-Phospho-D-ribosyl)anthranilate. Reaction R01073.
Step 3: N-(5-Phospho-D-ribosyl)anthranilate <=> 1-(2-Carboxyphenylamino)-1-deoxy-D-ribulose 5-phosphate. Reaction R03509.
Step 4: 1-(2-Carboxyphenylamino)-1-deoxy-D-ribulose 5-phosphate <=> Indoleglycerol phosphate. Reaction R03508.
Step 5: Indoleglycerol phosphate <=> L-Tryptophan. L-Serine + Indoleglycerol phosphate <=> L-Tryptophan + D-Glyceraldehyde 3-phosphate + H2O (R02722, EC 4.2.1.20). Catalysed by tryptophan synthase alpha chain: trpA (QQS39_08520); tryptophan synthase beta chain: trpB (QQS39_08525).

Phenylalanine biosynthesis, chorismate => phenylpyruvate => phenylalanine (module M00024, complete in this genome)
Step 1: Chorismate <=> Prephenate (R01715, EC 5.4.99.5). Catalysed by chorismate mutase / prephenate dehydratase: pheA (QQS39_04970); chorismate mutase / prephenate dehydrogenase: tyrA (QQS39_04955).
Step 2: Prephenate <=> Phenylpyruvate. Prephenate <=> Phenylpyruvate + H2O + CO2 (R01373, EC 4.2.1.51). Catalysed by chorismate mutase / prephenate dehydratase: pheA.
Step 3: Phenylpyruvate <=> L-Phenylalanine. Reaction R00694.

C10-C20 isoprenoid biosynthesis, bacteria (module M00364, complete in this genome)
Step 1: Dimethylallyl diphosphate + Isopentenyl diphosphate <=> Geranyl diphosphate. Dimethylallyl diphosphate + Isopentenyl diphosphate <=> Diphosphate + Geranyl diphosphate (R01658, EC 2.5.1.1). Catalysed by farnesyl diphosphate synthase: ispA (QQS39_03640).
Step 2: Geranyl diphosphate + Isopentenyl diphosphate <=> trans,trans-Farnesyl diphosphate. Geranyl diphosphate + Isopentenyl diphosphate <=> Diphosphate + trans,trans-Farnesyl diphosphate (R02003, EC 2.5.1.10). Catalysed by farnesyl diphosphate synthase: ispA.
Step 3: trans,trans-Farnesyl diphosphate + Isopentenyl diphosphate <=> Geranylgeranyl diphosphate. Reaction R02061.

Lysine biosynthesis, DAP aminotransferase pathway, aspartate => lysine (module M00527, partly present)
Step 1: L-Aspartate <=> 4-Phospho-L-aspartate. Reaction R00480 (lysC, thrA), as in step 1 of module M00018.
Step 2: 4-Phospho-L-aspartate <=> L-Aspartate 4-semialdehyde. Reaction R02291 (asd), as in step 2 of module M00018.
Step 3: L-Aspartate 4-semialdehyde <=> (2S,4S)-4-Hydroxy-2,3,4,5-tetrahydrodipicolinate. Reaction R10147.
Step 4: (2S,4S)-4-Hydroxy-2,3,4,5-tetrahydrodipicolinate <=> 2,3,4,5-Tetrahydrodipicolinate. 2,3,4,5-Tetrahydrodipicolinate + NAD+ + H2O <=> (2S,4S)-4-Hydroxy-2,3,4,5-tetrahydrodipicolinate + NADH + H+ (R04198, EC 1.17.1.8). Catalysed by 4-hydroxy-tetrahydrodipicolinate reductase: dapB (QQS39_03260). Alternatively: 2,3,4,5-Tetrahydrodipicolinate + NADP+ + H2O <=> (2S,4S)-4-Hydroxy-2,3,4,5-tetrahydrodipicolinate + NADPH + H+ (R04199, EC 1.17.1.8). Catalysed by 4-hydroxy-tetrahydrodipicolinate reductase: dapB.
Step 5: 2,3,4,5-Tetrahydrodipicolinate <=> LL-2,6-Diaminoheptanedioate. Reaction R07613.
Step 6: LL-2,6-Diaminoheptanedioate <=> meso-2,6-Diaminoheptanedioate (R02735, EC 5.1.1.7). Catalysed by diaminopimelate epimerase: dapF (QQS39_01270).
Step 7: meso-2,6-Diaminoheptanedioate <=> L-Lysine. meso-2,6-Diaminoheptanedioate <=> L-Lysine + CO2 (R00451, EC 4.1.1.20). Catalysed by diaminopimelate decarboxylase: lysA (QQS39_04730).

Ornithine-ammonia cycle (module M00978, partly present)
Step 1: Ammonia <=> L-Glutamine. ATP + L-Glutamate + Ammonia <=> ADP + Orthophosphate + L-Glutamine (R00253, EC 6.3.1.2). Catalysed by glutamine synthetase: glnA (QQS39_17540).
Step 2: L-Glutamine <=> Carbamoyl phosphate. 2 ATP + L-Glutamine + HCO3- + H2O <=> 2 ADP + Orthophosphate + L-Glutamate + Carbamoyl phosphate (R00575, EC 6.3.5.5). Catalysed by carbamoyl-phosphate synthase large subunit: carB (QQS39_03270); carbamoyl-phosphate synthase small subunit: carA (QQS39_03265).
Step 3: Carbamoyl phosphate <=> L-Citrulline. Carbamoyl phosphate + L-Ornithine <=> Orthophosphate + L-Citrulline (R01398, EC 2.1.3.3). Catalysed by ornithine carbamoyltransferase: argF (QQS39_01860), argF (QQS39_02065).
Step 4: L-Citrulline <=> N-(L-Arginino)succinate. Reaction R01954.
Step 5: N-(L-Arginino)succinate <=> L-Arginine. N-(L-Arginino)succinate <=> Fumarate + L-Arginine (R01086, EC 4.3.2.1). Catalysed by argininosuccinate lyase: argH (QQS39_00690).
Step 6: L-Arginine <=> CO2 + Ammonia. Reaction R13308.

Trehalose biosynthesis, D-glucose-1P => trehalose (module M00565, partly present)
Step 1: D-Glucose 1-phosphate <=> ADP-glucose. ATP + D-Glucose 1-phosphate <=> Diphosphate + ADP-glucose (R00948, EC 2.7.7.27). Catalysed by glucose-1-phosphate adenylyltransferase: glgC (QQS39_09335).
Step 2: ADP-glucose <=> Amylose. ADP-glucose + Amylose <=> ADP + Amylose (R02421, EC 2.4.1.21). Catalysed by starch synthase: glgA (QQS39_09340).
Step 3: Amylose <=> Starch (R02110, EC 2.4.1.18). Catalysed by 1,4-alpha-glucan branching enzyme: glgB (QQS39_09325).
Step 4: Starch <=> Maltodextrin. Reaction R11261.
Step 5: Maltodextrin <=> 1-alpha-D-[(1->4)-alpha-D-Glucosyl](n-1)-alpha-D-glucopyranoside. Reaction R01824.
Step 6: 1-alpha-D-[(1->4)-alpha-D-Glucosyl](n-1)-alpha-D-glucopyranoside <=> alpha,alpha-Trehalose. Reaction R11256.

dTDP-L-Rha biosynthesis, Glc-1P => dTDP-L-Rha (module M00793, partly present)
Step 1: D-Glucose 1-phosphate <=> dTDP-glucose. dTTP + D-Glucose 1-phosphate <=> Diphosphate + dTDP-glucose (R02328, EC 2.7.7.24). Catalysed by glucose-1-phosphate thymidylyltransferase: rfbA (QQS39_01175).
Step 2: dTDP-glucose <=> dTDP-4-oxo-6-deoxy-D-glucose. dTDP-glucose <=> dTDP-4-oxo-6-deoxy-D-glucose + H2O (R06513, EC 4.2.1.46). Catalysed by dTDP-glucose 4,6-dehydratase: rffG (QQS39_01170).
Step 3: dTDP-4-oxo-6-deoxy-D-glucose <=> dTDP-4-dehydro-beta-L-rhamnose. Reaction R06514.
Step 4: dTDP-4-dehydro-beta-L-rhamnose <=> dTDP-L-rhamnose. Reaction R02777.

Further reactions
  3-Oxo-OPC8-CoA <=> OPC6-CoA. OPC6-CoA + Acetyl-CoA <=> CoA + 3-Oxo-OPC8-CoA (R07891, EC 2.3.1.16). Catalysed by acetyl-CoA acyltransferase: fadA (QQS39_02220), fadI (QQS39_12720).
  3-Oxo-OPC6-CoA <=> OPC4-CoA. OPC4-CoA + Acetyl-CoA <=> CoA + 3-Oxo-OPC6-CoA (R07895, EC 2.3.1.16). Catalysed by acetyl-CoA acyltransferase: fadA, fadI.
  3-Oxo-OPC4-CoA <=> (+)-7-Isojasmonic acid CoA. (+)-7-Isojasmonic acid CoA + Acetyl-CoA <=> CoA + 3-Oxo-OPC4-CoA (R07899, EC 2.3.1.16). Catalysed by acetyl-CoA acyltransferase: fadA, fadI.
  Acetyl-CoA <=> Acetoacetyl-CoA. 2 Acetyl-CoA <=> CoA + Acetoacetyl-CoA (R00238, EC 2.3.1.16). Catalysed by acetyl-CoA acyltransferase: fadA, fadI.
  Glycine <=> L-Serine. 5,10-Methylenetetrahydrofolate + Glycine + H2O <=> Tetrahydrofolate + L-Serine (R00945, EC 2.1.2.1). Catalysed by glycine hydroxymethyltransferase: glyA (QQS39_13075).
  Hydroxypyruvate <=> D-Glycerate. D-Glycerate + NAD+ <=> Hydroxypyruvate + NADH + H+ (R01388, EC 1.1.1.81). Catalysed by glyoxylate/hydroxypyruvate/2-ketogluconate reductase: ghrB (QQS39_13465); glyoxylate/hydroxypyruvate reductase: ghrA (QQS39_10190).
  Hydroxypyruvate <=> D-Glycerate. D-Glycerate + NADP+ <=> Hydroxypyruvate + NADPH + H+ (R01392, EC 1.1.1.79, 1.1.1.81). Catalysed by glyoxylate/hydroxypyruvate/2-ketogluconate reductase: ghrB; glyoxylate/hydroxypyruvate reductase: ghrA.
  Glycine <=> Ammonia. Glycine + Tetrahydrofolate + NAD+ <=> 5,10-Methylenetetrahydrofolate + Ammonia + CO2 + NADH + H+ (R01221, EC 1.4.1.27). Catalysed by glycine cleavage system P protein (glycine dehydrogenase): gcvP (QQS39_13615); dihydrolipoyl dehydrogenase: lpdA (QQS39_13720); glycine cleavage system T protein (aminomethyltransferase): gcvT (QQS39_13625); glycine cleavage system H protein: gcvH (QQS39_13620).
  3,4-Dihydroxy-L-phenylalanine <=> 4,5-seco-Dopa. 3,4-Dihydroxy-L-phenylalanine + Oxygen <=> 4,5-seco-Dopa (R08836, EC 1.13.11.-). Catalysed by 4,5-DOPA dioxygenase extradiol: ygiD (QQS39_15450).
  Anthraniloyl-CoA <=> 2-Methylquinolin-4-ol. Anthraniloyl-CoA + 2 Malonyl-CoA <=> 2-Methylquinolin-4-ol + 3 CO2 + 3 CoA (R12049, EC 2.3.1.-). Catalysed by acyl carrier protein: acpP (QQS39_06970).
  Indoleglycerol phosphate <=> Indole. Indoleglycerol phosphate <=> Indole + D-Glyceraldehyde 3-phosphate (R02340, EC 4.2.1.20). Catalysed by tryptophan synthase alpha chain: trpA; tryptophan synthase beta chain: trpB.
  L-Methionine <=> S-Adenosyl-L-methionine. Orthophosphate + Diphosphate + S-Adenosyl-L-methionine <=> ATP + L-Methionine + H2O (R00177, EC 2.5.1.6). Catalysed by S-adenosylmethionine synthetase: metK (QQS39_13955).
  Octaketide bicyclic intermediate <=> (S)-Chiral alcohol. Octaketide bicyclic intermediate + NADPH + H+ <=> (S)-Chiral alcohol + NADP+ (R09306, EC 1.1.1.-). Catalysed by ketoreductase RED1: QQS39_01725.
